Phenylalanine Metabolism in Klebsiella pneumoniae strain KP12783
Subsystem of iYL1228 strain model KP12783, a genome-scale metabolic model of Klebsiella pneumoniae strain KP12783. It holds 3 reactions and 10 genes.

reaction | equation | compartment | EC | gene rule | PMID
1,2-Dihydroxy-1,2-dihydrophenylacetyl-CoA Hydratase/Isomerase/Ketothiolase complex | 1,2-Dihydroxy-1,2-dihydrophenylacetyl-CoA + CoA + 2 H2O -> (3S)-3-Hydroxyadipyl-CoA + Acetyl-CoA + Hydrogen + H+ | cytosol | - | paaJ and paaZ and paaG | -
3-hydroxyadipyl-CoA dehydrogenase | (3S)-3-Hydroxyadipyl-CoA -> Hydrogen + 3-Oxoadipyl-CoA | cytosol | - | paaH and paaF | -
Phenylacetyl-CoA oxygenase/reductase | Hydrogen + O2 + Phenylacetyl-CoA -> 1,2-Dihydroxy-1,2-dihydrophenylacetyl-CoA | cytosol | - | paaC and paaE and paaB and paaD and paaA | -

Genes: paaJ, paaZ, paaG, paaH, paaF, paaC, paaE, paaB, paaD, paaA